One subsystem of AGORA2 Streptococcus mutans ST1, a genome-scale metabolic model of Streptococcus mutans ST1, version 2.01: 26 reactions and 19 genes.

1. acyl-CoA dehydrogenase (Isobutiryl-CoA), EC 1.3.8.1
   2 isobutyryl-CoA(4-) + O2 → 2 2-Methylprop-2-enoyl-CoA + 2 Water  (cytosol)
   Genes: SMU83_RS05590

2. dihydroxy-acid dehydratase (2,3-dihydroxy-3-methylbutanoate), EC 4.2.1.9
   (R)-2,3-Dihydroxy-3-methylbutanoate → 3-methyl-2-oxobutanoate + Water  (cytosol)
   Genes: 857118.3.646.peg

3. 3-methyl-2-oxobutanoate synthase, EC 2.3.3.13, 4.1.3.12
   3-Carboxy-3-hydroxy-4-methylpentanoate + Coenzyme A + proton ⇌ 3-methyl-2-oxobutanoate + Acetyl-CoA + Water  (cytosol)
   Genes: 857118.3.1707.peg

4. Valine Transaminase, EC 2.6.1.42, 2.6.1.6
   2-Oxoglutarate + L-valine ⇌ 3-methyl-2-oxobutanoate + L-glutamate  (cytosol)
   Genes: 857118.3.1447_18.peg

5. Isoleucine Transaminase, EC 2.6.1.42
   2-Oxoglutarate + L-isoleucine ⇌ 3-methyl-2-oxopentanoate + L-glutamate  (cytosol)
   Genes: 857118.3.1447_18.peg

6. 2-oxoisovalerate dehydrogenase (acylating; 3-methyl-2-oxopentanoate), EC 1.2.1.25
   3-methyl-2-oxopentanoate + Coenzyme A + Nicotinamide adenine dinucleotide → 2-methylbutanoyl-CoA(4-) + Carbon dioxide + Nicotinamide adenine dinucleotide - reduced  (cytosol)

7. (S)-2-methylbutanoyl-CoA:oxygen 2,3-oxidoreductase, EC 1.3.8.1
   2 2-methylbutanoyl-CoA(4-) + O2 → 2 2-methylcrotonoyl-CoA(4-) + 2 Water  (cytosol)
   Genes: SMU83_RS05590

8. Leucine Transaminase, EC 2.6.1.42, 2.6.1.6, 2.6.1.67
   2-Oxoglutarate + L-leucine ⇌ 4-methyl-2-oxopentanoate + L-glutamate  (cytosol)
   Genes: 857118.3.1447_18.peg

9. 2-oxoisovalerate dehydrogenase (acylating; 4-methyl-2-oxopentaoate), EC 1.2.1.25
   4-methyl-2-oxopentanoate + Coenzyme A + Nicotinamide adenine dinucleotide ⇌ Carbon dioxide + Isovaleryl-CoA + Nicotinamide adenine dinucleotide - reduced  (cytosol)

10. (2R,3S)-3-methylmalate:NAD+ oxidoreductase
   D-erythro-3-Methylmalate + Nicotinamide adenine dinucleotide → 2-Oxobutanoate + Carbon dioxide + Nicotinamide adenine dinucleotide - reduced  (cytosol)
   Genes: 857118.3.1708.peg

11. (S)-2-Aceto-2-hydroxybutanoate pyruvate-lyase (carboxylating), EC 2.2.1.6
   2-Oxobutanoate + Hydroxy ethyl Thiamin diphosphate ⇌ (S)-2-Aceto-2-hydroxybutanoate + Thiamine diphosphate  (cytosol)
   Genes: 857118.3.1453_6.peg or 857118.3.1454_7.peg

12. (S)-2-Aceto-2-hydroxybutanoate isomerase, EC 1.1.1.86, 5.4.99.3
   (S)-2-Aceto-2-hydroxybutanoate ⇌ (R)-3-Hydroxy-3-methyl-2-oxopentanoate  (cytosol)
   Genes: (SMU83_RS02440 or ilvC) or (SMU83_RS02440 or ilvC)

13. (R)-2,3-Dihydroxy-3-methylpentanoate:NADP+ oxidoreductase, EC 1.1.1.86
   (R)-2,3-Dihydroxy-3-methylpentanoate + Nicotinamide adenine dinucleotide phosphate ⇌ (R)-3-Hydroxy-3-methyl-2-oxopentanoate + proton + Nicotinamide adenine dinucleotide phosphate - reduced  (cytosol)
   Genes: (SMU83_RS02440 or ilvC) or (ilvC or SMU83_RS02440)

14. ketol-acid reductoisomerase (2-Acetolactate), EC 1.1.1.86
   (S)-2-Aceto-2-hydroxybutanoate + proton + Nicotinamide adenine dinucleotide phosphate - reduced ⇌ (R)-2,3-Dihydroxy-3-methylpentanoate + Nicotinamide adenine dinucleotide phosphate  (cytosol)
   Genes: 857118.3.1455.peg

15. Dihydroxy-acid dehydratase (2,3-dihydroxy-3-methylpentanoate), EC 4.2.1.9
   (R)-2,3-Dihydroxy-3-methylpentanoate → 3-methyl-2-oxopentanoate + Water  (cytosol)
   Genes: 857118.3.646.peg

16. pyruvatethiamin diphosphate acetaldehydetransferase, EC 2.2.1.6
   proton + Pyruvate + Thiamine diphosphate → Carbon dioxide + Hydroxy ethyl Thiamin diphosphate  (cytosol)
   Genes: (SMU83_RS02450 and (ilvN or SMU83_RS02445)) or SMU83_RS08570 or (SMU83_RS08690 and SMU83_RS08695) or WP_002296739.1

17. 2-Acetolactate pyruvate-lyase (carboxylating), EC 2.2.1.6
   (S)-2-Acetolactate + Thiamine diphosphate ⇌ Hydroxy ethyl Thiamin diphosphate + Pyruvate  (cytosol)
   Genes: 857118.3.1453_6.peg or 857118.3.1454_7.peg

18. acetolactate synthase, EC 2.2.1.6
   proton + 2 Pyruvate → (S)-2-Acetolactate + Carbon dioxide  (cytosol)
   Genes: WP_002296739.1

19. (S)-2-Acetolactate isomerase, EC 5.4.99.3, 1.1.1.86
   (S)-2-Acetolactate ⇌ 2-Oxo-3-hydroxyisovalerate  (cytosol)
   Genes: 857118.3.1455.peg

20. ketol-acid reductoisomerase (2,3-dihydroxy-3-methylbutanoate), EC 1.1.1.86
   (R)-2,3-Dihydroxy-3-methylbutanoate + Nicotinamide adenine dinucleotide phosphate ⇌ 2-Oxo-3-hydroxyisovalerate + proton + Nicotinamide adenine dinucleotide phosphate - reduced  (cytosol)
   Genes: 857118.3.1455.peg

21. ketol-acid reductoisomerase (2,3-dihydroxy-3-methylbutanoate), EC 1.1.1.86
   (R)-2,3-Dihydroxy-3-methylbutanoate + Nicotinamide adenine dinucleotide phosphate ⇌ (S)-2-Acetolactate + proton + Nicotinamide adenine dinucleotide phosphate - reduced  (cytosol)
   Genes: 857118.3.1455.peg

22. Lipoamide synthase, EC 1.2.4.1
   S-Acetyldihydrolipoamide + Thiamine diphosphate → Hydroxy ethyl Thiamin diphosphate + lipoamide  (cytosol)
   Genes: SMU83_RS08690 and SMU83_RS08695

23. 3-isopropylmalate dehydrogenase (EC 1.1.1.85)
   3-Carboxy-2-hydroxy-4-methylpentanoate + Nicotinamide adenine dinucleotide ⇌ 3-Carboxy-4-methyl-2-oxopentanoate + proton + Nicotinamide adenine dinucleotide - reduced  (cytosol)
   Genes: 857118.3.1708.peg

24. 2-Oxo-4-methyl-3-carboxypentanoate decarboxylation, EC 1.1.1.85
   3-Carboxy-4-methyl-2-oxopentanoate + proton → 4-methyl-2-oxopentanoate + Carbon dioxide  (cytosol)

25. 3-isopropylmalate dehydratase, EC 4.2.1.33
   3-Carboxy-2-hydroxy-4-methylpentanoate ⇌ 2-Isopropylmaleate + Water  (cytosol)
   Genes: 857118.3.1709_15.peg or 857118.3.1710_16.peg

26. 2-isopropylmalate hydratase, EC 4.2.1.33
   2-Isopropylmaleate + Water ⇌ 3-Carboxy-3-hydroxy-4-methylpentanoate  (cytosol)
   Genes: 857118.3.1709_15.peg or 857118.3.1710_16.peg

Genes: SMU83_RS02440, ilvC, 857118.3.1707.peg, 857118.3.1453_6.peg, 857118.3.1454_7.peg, WP_002296739.1, SMU83_RS02450, ilvN, SMU83_RS02445, SMU83_RS08570, SMU83_RS08690, SMU83_RS08695, SMU83_RS05590, 857118.3.1455.peg, 857118.3.646.peg, 857118.3.1447_18.peg, 857118.3.1708.peg, 857118.3.1709_15.peg, 857118.3.1710_16.peg

Subsystem: Valine, leucine, and isoleucine metabolism